De Novo Triacylglycerol Biosynthesis TG(8:0/12:0/13:0) (SMP0026697, PW027572)

Organism: Homo sapiens
Category: Metabolic

Description
A triglyceride (TG, triacylglycerol, TAG, or triacylglyceride) is an ester derived from glycerol and three fatty acids. Triglycerides are the main constituents of body fat in humans and other animals, as well as vegetable fat. They are also present in the blood to enable the bidirectional transference of adipose fat and blood glucose from the liver, and are a major component of human skin oils. (Wikipedia) De novo biosynthesis of triglycerides is also known as the phosphatidic acid pathway, and it is mainly associated with the liver and adipose tissue. All membrane-localized enzymes are coloured dark green in the image. First, dihydroxyacetone phosphate (or glycerone phosphate) from glycolysis is used by the cytosolic enzyme glycerol-3-phosphate dehydrogenase [NAD(+)] to synthesize sn-glycerol 3-phosphate. Second, the mitochondrial outer membrane enzyme glycerol-3-phosphate acyltransferase esterifies an acyl-group to the sn-1 position of sn-glycerol 3-phosphate to form 1-acyl-sn-glycerol 3-phosphate (lysophosphatidic acid or LPA). The next three steps are localized to the endoplasmic reticulum membrane. The enzyme 1-acyl-sn-glycerol-3-phosphate acyltransferase converts LPA into phosphatidic acid (1,2-diacyl-sn-glycerol 3-phosphate) by esterifying an acyl-group to the sn-2 position of the glycerol backbone. Next, magnesium-dependent phosphatidate phosphatase catalyzes the conversion of phosphatidic acid into diacylglycerol. Last, the enzyme diacylglycerol O-acyltransferase synthesizes triacylglycerol from diacylglycerol and a fatty acyl-CoA.

Steps
1. NADH + Dihydroxyacetone phosphate + Hydrogen Ion => NAD + Glycerol 3-phosphate; catalyst: Glycerol-3-phosphate dehydrogenase [NAD(+)], cytoplasmic (GPD1)
2. Octanoyl-CoA + Glycerol 3-phosphate => Coenzyme A + LPA(8:0/0:0); catalyst: Glycerol-3-phosphate acyltransferase 1, mitochondrial (GPAM)
3. LPA(8:0/0:0) + Lauroyl-CoA => Coenzyme A + PA(8:0/12:0); catalyst: 1-acyl-sn-glycerol-3-phosphate acyltransferase alpha (AGPAT1)
4. PA(8:0/12:0) + Water => DG(8:0/12:0/0:0) + Phosphate; catalyst: Phosphatidate phosphatase LPIN1 (LPIN1)
5. Tridecanoyl-CoA + DG(8:0/12:0/0:0) => Coenzyme A + TG(8:0/12:0/13:0); catalyst: Diacylglycerol O-acyltransferase 1 (DGAT1)

Linked pathways
Glycolysis via Dihydroxyacetone phosphate

Proteins
Glycerol-3-phosphate acyltransferase 1, mitochondrial (GPAM, Q9HCL2); Glycerol-3-phosphate dehydrogenase [NAD(+)], cytoplasmic (GPD1, P21695); 1-acyl-sn-glycerol-3-phosphate acyltransferase alpha (AGPAT1, Q99943); Diacylglycerol O-acyltransferase 1 (DGAT1, O75907); Phosphatidate phosphatase LPIN1 (LPIN1, Q14693)

Metabolites
Coenzyme A; DG(8:0/12:0/0:0); Dihydroxyacetone phosphate; Glycerol 3-phosphate; Hydrogen Ion; LPA(8:0/0:0); Lauroyl-CoA; NAD; NADH; Octanoyl-CoA; PA(8:0/12:0); Phosphate; TG(8:0/12:0/13:0); Tridecanoyl-CoA; Water

References
PMID 18238778, PMID 21873652, PMID 16214399, PMID 8944226, PMID 24549054, PMID 7772607, PMID 14702039, PMID 17974005